Fructose and mannose metabolism in Xenorhabdus bovienii SS-2004
Subsystem of KBase model GCF_000027225.1, a genome-scale metabolic model of Xenorhabdus bovienii SS-2004. It holds 3 reactions and 3 genes.
The model file names no subsystems; reactions are grouped by the subsystem or pathway that their identifiers have in BiGG, VMH, KEGG or MetaCyc, so a group may be only a fragment of its pathway.

1. ATP:D-fructose-1-phosphate 6-phosphotransferase, EC 2.7.1.56
   ATP + D-fructose-1-phosphate ⇌ ADP + H+ + D-fructose-1,6-bisphosphate  (cytosol)
   Genes: XBJ1_RS12165

2. D-Fructose 1-phosphate D-glyceraldehyde-3-phosphate-lyase, EC 4.1.2.13
   D-fructose-1-phosphate ⇌ Glycerone-phosphate + D-Glyceraldehyde  (cytosol)
   Genes: XBJ1_RS13030

3. D-Glucitol:NAD+ 2-oxidoreductase, EC 1.1.1.124, 1.1.1.138, 1.1.1.14
   NAD + Sorbitol ⇌ NADH + H+ + D-Fructose  (cytosol)
   Genes: XBJ1_RS17235